One subsystem of blankName (saezlab/metabo-usecases), a genome-scale metabolic model of an organism or community that the file does not name: 9 reactions and 18 genes.

1. 2-Hydroxyglutarate:(acceptor) 2-oxidoreductase, EC 1.1.99.2
   AKG + FADH2 → 2-hydroxyglutarate + FAD  (cytosol)
   Genes: L2hgdh

2. MAR00719, EC 1.1.1.95
   AKG + H+ + NADH → 2-hydroxyglutarate + NAD+  (cytosol)
   Genes: Phgdh

3. Acetoacetate:CoA ligase (AMP-forming), EC 6.2.1.16
   acetoacetate + ATP + CoA → acetoacetyl-CoA + AMP + PPi  (cytosol)
   Genes: Aacs
   Evidence: PMID 4073493

4. acetyl-CoA:acetyl-CoA C-acetyltransferase, EC 2.3.1.9
   acetoacetyl-CoA + CoA ⇌ 2 acetyl-CoA  (cytosol)
   Genes: Acat2 or Acat3
   Evidence: PMID 10064897, 10806397, 1121274, 11330060, 15733928, 1679347, 16927236, 17236799, 1735445, 1979337, 3194209, 6131897, 6378901, 7911016, 8241273

5. butanoyl-CoA:electron-transfer flavoprotein 2,3-oxidoreductase, EC 1.3.99.3
   butyryl-CoA + FAD → crotonyl-CoA + FADH2  (mitochondria)
   Genes: Acad11 or Acad8 or Acad9 or Acadm or Acads or Acadsb
   Evidence: PMID 13295225, 3597357

6. (3R)-3-hydroxybutanoyl-CoA hydro-lyase, EC 4.2.1.55
   (R)-3-hydroxybutanoyl-CoA ⇌ crotonyl-CoA + H2O  (mitochondria)
   Genes: Echdc2

7. (R)-3-Hydroxybutanoate:NAD+ oxidoreductase, EC 1.1.1.30
   (R)-3-hydroxybutanoate + NAD+ ⇌ acetoacetate + H+ + NADH  (mitochondria)
   Genes: Bdh1 or Bdh2
   Evidence: PMID 1639787, 3355176, 3705199, 475768, 719045, 7686368, 8608144, 8679568

8. acetyl-CoA:acetoacetyl-CoA C-acetyltransferase (thioester-hydrolysing, carboxymethyl-forming), EC 2.3.3.10
   acetoacetyl-CoA + acetyl-CoA + H2O → CoA + H+ + HMG-CoA  (peroxisome)
   Genes: Hmgcs1
   Evidence: PMID 11087424, 11108725, 1358203, 7893153

9. 2-hydroxybutyrate:NAD+ oxidoreductase, EC 1.1.1.27
   2-hydroxybutyrate + NAD+ ⇌ 2-oxobutyrate + H+ + NADH  (cytosol)
   Genes: Ldhal6b or Ldhb or Ldhc

Genes: L2hgdh, Phgdh, Acat2, Acat3, Aacs, Acad11, Acad8, Acad9, Acadm, Acads, Acadsb, Bdh1, Bdh2, Hmgcs1, Ldhal6b, Ldhb, Ldhc, Echdc2

Subsystem: Butanoate metabolism